One subsystem of Model Exported from COBRA Toolbox (Bhagyasri20/Bhagya-sri_projects), a genome-scale metabolic model of Homo sapiens: 130 reactions and 56 genes (part 2 of 2).

- Taurine + Deoxycholoyl Coenzyme A <-> Proton + Coenzyme A + Taurodeoxycholic Acid in the cytoplasm. Bile Acid-CoA:Amino Acid N-Acyltransferase (EC 2.3.1.65), encoded by BAAT. PMID 10884298, 11980911.
- Water + Nicotinamide Adenine Dinucleotide Phosphate + Cholate -> Oxygen + Proton + Nicotinamide Adenine Dinucleotide Phosphate - Reduced + Deoxycholate in the endoplasmic_reticulum. RE2112R (EC 3.3.2.9), encoded by CYP7A1. PMID 11344576, 12393855.
- Adenosine Triphosphate + Coenzyme A + Deoxycholate -> Adenosine Monophosphate + Diphosphate + Deoxycholoyl Coenzyme A in the endoplasmic_reticulum. Cholate- Coenzyme A Ligase (EC 6.2.1.7), encoded by SLC27A5. PMID 6639941. IT - fixed proton
- Uridine-5'-Diphosphate-Glucuronate + Deoxycholate -> Uridine Diphosphate + Deoxycholic acid-24glucuronide, CDA-24G in the endoplasmic_reticulum. UDP-Glucuronosyltransferase (UGT) ER (deoxycholic acid) (EC 2.4.1.17), encoded by UGT2B7 or UGT2A1. PMID 23756265, 21995321. UGT2B7 (weakly) in the liver and sIEC and UGT2A1 in the sIEC form DCA-24glucuronide (DCA-24G) . AH
- Uridine-5'-Diphosphate-Glucuronate + Deoxycholate -> Uridine Diphosphate + Deoxycholic acid-3glucuronide, CDA-3G in the endoplasmic_reticulum. UDP-Glucuronosyltransferase (UGT) ER (deoxycholic acid) (EC 2.4.1.17), encoded by UGT2B7 or UGT2A1. PMID 23756265, 21995321. UGT2B7 (weakly) in the liver and sIEC and UGT2A1 in the sIEC form DCA-3glucuronide (DCA-3G) . AH
- Water + Propanoyl Coenzyme A <-> Proton + Coenzyme A + Propionate in the cytoplasm. Palmitoyl Coenzyme A Hydrolase (EC 3.1.2.2), encoded by ACOT6 or ACOT1 or BAAT. PMID 11013297.
- Water [cytoplasm] + Adenosine Triphosphate [cytoplasm] + Tauroursodeoxycholate [cytoplasm] -> Proton [cytoplasm] + Adenosine Diphosphate [cytoplasm] + Orthophosphate [cytoplasm] + Tauroursodeoxycholate [extracellular]. Transport of Bile Acid, Tauroursodeoxycholate, Active Transport, encoded by ABCB11 or ABCC3 or ABCC11. PMID 19498215.
- Water [cytoplasm] + Adenosine Triphosphate [cytoplasm] + Glycoursodeoxycholate [cytoplasm] -> Proton [cytoplasm] + Adenosine Diphosphate [cytoplasm] + Orthophosphate [cytoplasm] + Glycoursodeoxycholate [extracellular]. Transport of Bile Acid, Glycoursodeoxycholate, Active Transport, encoded by ABCB11 or ABCC3 or ABCC11. PMID 19498215.
- Coenzyme A + 3A,7A,12A-Trihydroxy-5B-24-Oxocholestanoyl Coenzyme A -> Propanoyl Coenzyme A + Choloyl Coenzyme A in the mitochondrion. Propanoyl Coenzyme A C-Acyltransferase (EC 2.3.1.176, 2.3.1.16), encoded by ACAA1 or SCP2 or MYO5B. PMID 1121274, 11356164, 6378901.
- Water + Choloyl Coenzyme A <-> Proton + Coenzyme A + Cholate in the mitochondrion. Palmitoyl Coenzyme A Hydrolase (EC 3.1.2.2), encoded by ACOT2 or ACOT7. PMID 10817395, 10944470, 11454857, 11673457. IT - fixed proton
- Water + Propanoyl Coenzyme A -> Proton + Coenzyme A + Propionate in the mitochondrion. Palmitoyl Coenzyme A Hydrolase (EC 3.1.2.2), encoded by ACOT2 or ACOT7. PMID 11013297. IT - fixed proton
- Oxygen + Proton + Nicotinamide Adenine Dinucleotide Phosphate - Reduced + Cholesterol -> Water + Nicotinamide Adenine Dinucleotide Phosphate + (24S)-24-Hydroxycholesterol in the cytoplasm. Cholesterol 24-Hydroxylase (EC 1.14.13.98), encoded by CYP46A1. PMID 14640697, 10377398.
- Oxygen + Proton + Nicotinamide Adenine Dinucleotide Phosphate - Reduced + (24S)-24-Hydroxycholesterol -> Water + Nicotinamide Adenine Dinucleotide Phosphate + (24S)-7Alpha,24-Dihydroxycholesterol in the cytoplasm. 24-Hydroxycholesterol 7Alpha-Hydroxylase (EC 1.14.13.99), encoded by CYP39A1. PMID 10748047.
- Nicotinamide Adenine Dinucleotide + (24S)-7Alpha,24-Dihydroxycholesterol -> Proton + Nicotinamide Adenine Dinucleotide - Reduced + 7Alpha,24-Dihydroxycholest-4-En-3-One in the cytoplasm. Cholest-5-Ene-3Beta, 7Alpha-Diol 3Beta-Dehydrogenase (EC 1.1.1.181), encoded by HSD3B7. PMID 12679481, 11067870.
- Oxygen + Proton + Nicotinamide Adenine Dinucleotide Phosphate - Reduced + 7Alpha,24-Dihydroxycholest-4-En-3-One -> Water + Nicotinamide Adenine Dinucleotide Phosphate + 4-Cholesten-7',12',24-Triol-3-One in the cytoplasm. 7Alpha-Hydroxycholest-4-En-3-One 12Alpha-Hydroxylase (EC 1.14.13.95), encoded by CYP8B1. PMID 10051404.
- Proton + Nicotinamide Adenine Dinucleotide Phosphate - Reduced + 4-Cholesten-7',12',24-Triol-3-One -> Nicotinamide Adenine Dinucleotide Phosphate + 7Alpha,24-Dihydroxy-5Beta-Cholestan-3-One in the cytoplasm. Delta4-3-Oxosteroid 5Beta-Reductase (EC 1.3.1.3), encoded by AKR1D1. PMID 7508385.
- Proton + Nicotinamide Adenine Dinucleotide Phosphate - Reduced + 7Alpha,24-Dihydroxy-5Beta-Cholestan-3-One -> Nicotinamide Adenine Dinucleotide Phosphate + 5Beta-Cholestan-3Alpha,7Alpha,12Alpha,24(S)-Tetrol in the cytoplasm. 3Alpha-Hydroxysteroid 3-Dehydrogenase (Si-Specific) (EC 1.1.1.50), encoded by AKR1C4. PMID 11158055.
- Proton + Nicotinamide Adenine Dinucleotide Phosphate - Reduced + 7Alpha,24-Dihydroxycholest-4-En-3-One -> Nicotinamide Adenine Dinucleotide Phosphate + 7Alpha,24Alpha-Dihydroxy-5Beta-Cholestan-3-One in the cytoplasm. Delta4-3-Oxosteroid 5Beta-Reductase (EC 1.3.1.3), encoded by AKR1D1. PMID 7508385.
- Proton + Nicotinamide Adenine Dinucleotide Phosphate - Reduced + 7Alpha,24Alpha-Dihydroxy-5Beta-Cholestan-3-One -> Nicotinamide Adenine Dinucleotide Phosphate + 5Beta-Cholestane-3Alpha,7Alpha,24-Triol in the cytoplasm. 3Alpha-Hydroxysteroid 3-Dehydrogenase (Si-Specific) (EC 1.1.1.50), encoded by AKR1C4. PMID 11158055.
- Oxygen + Proton + Nicotinamide Adenine Dinucleotide Phosphate - Reduced + 5Beta-Cholestan-3Alpha,7Alpha,12Alpha,24(S)-Tetrol -> Water + Nicotinamide Adenine Dinucleotide Phosphate + 5Beta-Cholestan-3Alpha,7Alpha,12Alpha,24(S),27-Pentol in the mitochondrion. Cholestanetriol 26-Monooxygenase (EC 1.14.13.15), encoded by CYP27A1. PMID 1708392, 2019602, 9660774.
- Nicotinamide Adenine Dinucleotide Phosphate + 5Beta-Cholestan-3Alpha,7Alpha,12Alpha,24(S),27-Pentol -> Proton + Nicotinamide Adenine Dinucleotide Phosphate - Reduced + 3Alpha,7Alpha,12Alpha,24-Tetrahydroxy-5Beta-Cholestan-26-Al in the mitochondrion. Cholestanetriol 26-Monooxygenase (EC 1.14.13.15), encoded by CYP27A1. PMID 1708392, 9660774.
- Oxygen + 3 Proton + Nicotinamide Adenine Dinucleotide Phosphate - Reduced + 3Alpha,7Alpha,12Alpha,24-Tetrahydroxy-5Beta-Cholestan-26-Al -> Water + Nicotinamide Adenine Dinucleotide Phosphate + TetraHCA in the mitochondrion. Cholestanetriol 26-Monooxygenase (EC 1.14.13.15), encoded by CYP27A1. PMID 1708392, 9660774.
- Oxygen + Proton + Nicotinamide Adenine Dinucleotide Phosphate - Reduced + 5Beta-Cholestane-3Alpha,7Alpha,24-Triol -> Water + Nicotinamide Adenine Dinucleotide Phosphate + 5Beta-Cholestane-3Alpha,7Alpha,24,26-Tetrol in the mitochondrion. Cholestanetriol 26-Monooxygenase (EC 1.14.13.15), encoded by CYP27A1. PMID 1708392, 2019602, 9660774.
- Oxygen + Proton + Nicotinamide Adenine Dinucleotide Phosphate - Reduced + 5Beta-Cholestane-3Alpha,7Alpha,24,26-Tetrol -> 2 Water + Nicotinamide Adenine Dinucleotide Phosphate + 3Alpha,7Alpha,24-Trihydroxy-5Beta-Cholestan-26-Al in the mitochondrion. Cholestanetriol 26-Monooxygenase (EC 1.14.13.15), encoded by CYP27A1. PMID 1708392, 9660774.
- Oxygen + Nicotinamide Adenine Dinucleotide Phosphate - Reduced + 3Alpha,7Alpha,24-Trihydroxy-5Beta-Cholestan-26-Al -> Water + Nicotinamide Adenine Dinucleotide Phosphate + 3,7,24THCA in the mitochondrion. Cholestanetriol 26-Monooxygenase (EC 1.14.13.15), encoded by CYP27A1. PMID 1708392, 9660774.
- Adenosine Triphosphate + Coenzyme A + TetraHCA -> Water + Adenosine Monophosphate + Diphosphate + 25(R)Tetrahca Coenzyme A in the cytoplasm. Cholate Coenzyme A Ligase (EC 6.2.1.7), encoded by SLC27A5 or SLC27A2. PMID 10479480, 10749848, 11980911.
- Proton + Adenosine Triphosphate + Coenzyme A + Hydroxide Ion + 3,7,24THCA -> Water + Adenosine Monophosphate + Diphosphate + 3,7,24Thca Coenzyme A in the cytoplasm. Cholate Coenzyme A Ligase (EC 6.2.1.7), encoded by SLC27A5 or SLC27A2. PMID 10479480, 10749848, 11980911.
- 25(R)Tetrahca Coenzyme A -> (24R,25R)-3Alpha,7Alpha,12Alpha,24-Tetrahydroxy-5Beta-Cholestan-26-Oyl Coenzyme A in the peroxisome. Alpha-Methylacyl Coenzyme A Racemase (EC 5.1.99.4), encoded by AMACR. PMID 7649182, 11060344, 10655068.
- 3,7,24Thca Coenzyme A -> 3Alpha,7Alpha,24-Trihydroxy-5Beta-Cholestanoyl Coenzyme A in the peroxisome. Alpha-Methylacyl Coenzyme A Racemase (EC 5.1.99.4), encoded by AMACR. PMID 7649182, 11060344, 10655068.
- Oxygen + Proton + Nicotinamide Adenine Dinucleotide Phosphate - Reduced + Cholesterol -> Water + Nicotinamide Adenine Dinucleotide Phosphate + 27-Hydroxycholesterol in the mitochondrion. Cholestanetriol 26-Monooxygenase (EC 1.14.13.15), encoded by CYP27A1. PMID 1708392.
- Oxygen + Proton + Nicotinamide Adenine Dinucleotide Phosphate - Reduced + 27-Hydroxycholesterol -> Water + Nicotinamide Adenine Dinucleotide Phosphate + 7Alpha,27-Dihydroxycholesterol in the cytoplasm. 25/26-Hydroxycholesterol 7Alpha-Hydroxylase (EC 1.14.13.100), encoded by CYP7B1. PMID 10588945.
- Nicotinamide Adenine Dinucleotide + 7Alpha,27-Dihydroxycholesterol -> Proton + Nicotinamide Adenine Dinucleotide - Reduced + 7Alpha,26-Dihydroxycholest-4-En-3-One in the cytoplasm. Cholest-5-Ene-3Beta, 7Alpha-Diol 3Beta-Dehydrogenase (EC 1.1.1.181), encoded by HSD3B7. PMID 12679481, 11067870.
- Oxygen + Proton + Nicotinamide Adenine Dinucleotide Phosphate - Reduced + 7Alpha,26-Dihydroxycholest-4-En-3-One -> Water + Nicotinamide Adenine Dinucleotide Phosphate + 7Alpha,12Alpha,26-Trihydroxycholest-4-En-3-One in the cytoplasm. 7Alpha-Hydroxycholest-4-En-3-One 12Alpha-Hydroxylase (EC 1.14.13.95), encoded by CYP8B1. PMID 10051404.
- Proton + Nicotinamide Adenine Dinucleotide Phosphate - Reduced + 7Alpha,12Alpha,26-Trihydroxycholest-4-En-3-One -> Nicotinamide Adenine Dinucleotide Phosphate + 5Beta-Cholestan-7Alpha,12Alpha,27-Triol-3-One in the cytoplasm. Delta4-3-Oxosteroid 5Beta-Reductase (EC 1.3.1.3), encoded by AKR1D1. PMID 7508385.
- Proton + Nicotinamide Adenine Dinucleotide Phosphate - Reduced + 5Beta-Cholestan-7Alpha,12Alpha,27-Triol-3-One -> Nicotinamide Adenine Dinucleotide Phosphate + 5Beta-Cholestane-3Alpha,7Alpha,12Alpha,26-Tetrol in the cytoplasm. 3Alpha-Hydroxysteroid 3-Dehydrogenase (Si-Specific) (EC 1.1.1.50), encoded by AKR1C4. PMID 11158055.
- Proton + Nicotinamide Adenine Dinucleotide Phosphate - Reduced + 7Alpha,26-Dihydroxycholest-4-En-3-One -> Nicotinamide Adenine Dinucleotide Phosphate + 7Alpha,26-Dihydroxy-5Beta-Cholestan-3-One in the cytoplasm. Delta4-3-Oxosteroid 5Beta-Reductase (EC 1.3.1.3), encoded by AKR1D1. PMID 7508385.
- Proton + Nicotinamide Adenine Dinucleotide Phosphate - Reduced + 7Alpha,26-Dihydroxy-5Beta-Cholestan-3-One -> Nicotinamide Adenine Dinucleotide Phosphate + 5Beta-Cholestane-3Alpha,7Alpha,26-Triol in the cytoplasm. 3Alpha-Hydroxysteroid 3-Dehydrogenase (Si-Specific) (EC 1.1.1.50), encoded by AKR1C4. PMID 11158055.
- Oxygen + 2 Proton + Nicotinamide Adenine Dinucleotide Phosphate - Reduced + Lithocholate -> Water + Nicotinamide Adenine Dinucleotide Phosphate + Hyodesoxycholic Acid in the cytoplasm. Lithocholic acid 1beta-hydroxylase (EC 1.14.13.97), encoded by CYP3A4. PMID 10216279, 17263554. CYP3A4 transforms lithocholic acid into hyodeoxycholic acid, 1?-hydroxy-LCA, 3-dehydro-LCA, and 6?-hydroxy-3-oxo-5?-cholanoic acid. CYP3A4 is also expressed in the small and large intestine. AH
- Uridine-5'-Diphosphate-Glucuronate + Hyodesoxycholic Acid -> Proton + Uridine Diphosphate + Hyodeoxycholic acid-6glucuronide, HDCA-6G in the cytoplasm. UDP-Glucuronosyltransferase (UGT) cytosolic (hyodeoxycholic acid) (EC 2.4.1.17), encoded by UGT2B4 or UGT2B7 or UGT2A1 or UGT2A3. PMID 10529008, 8244999, 23756265. UGT2B4 and UGT2B7 perform glucuronide conjugation of hyodeoxycholic acid. UGT2B4 glucuronidates hyodeoxycholic acid at the 6a-hydroxyl position. UGT2B7 is also expressed in the sIEC. UGT2A1 in the sIEC and UGT2A3 in the colonocyte also carry out this reaction. AH
- Water + Sulfoglycolithocholate -> Proton + Sulfate + Glycolithocholate in the cytoplasm. Steryl-Sulfatase (EC 3.1.6.2), encoded by STS. PMID 1606923, 10049998.
- (25R)-3Alpha,7Alpha,12Alpha-Trihydroxy-5Beta-Cholestan-26-Oyl Coenzyme A -> (25S)-3Alpha,7Alpha,12Alpha-Trihydroxy-5Beta-Cholestan-26-Oyl Coenzyme A in the mitochondrion. Alpha-Methylacyl Coenzyme A Racemase (EC 5.1.99.4), encoded by AMACR. PMID 11864182, 11060344, 10709654, 11060344, 11060344.
- Oxygen + (25S)-3Alpha,7Alpha,12Alpha-Trihydroxy-5Beta-Cholestan-26-Oyl Coenzyme A -> Hydrogen Peroxide + 3Alpha,7Alpha,12Alpha-Trihydroxy-5Beta-Cholest-24-Enoyl Coenzyme A in the mitochondrion. Acyl Coenzyme A Oxidase (EC 1.3.3.6, 1.17.99.-), encoded by ACOX3 or ACOX1. PMID 10709654.
- Oxygen + Proton + Nicotinamide Adenine Dinucleotide Phosphate - Reduced + Lithocholate -> 2 Water + Nicotinamide Adenine Dinucleotide Phosphate + 3-dehydro-Lithocholate in the cytoplasm. 3-dehydro-lithocholic acid formation (EC 1.14.13.97), encoded by CYP3A4. PMID 15708356, 17263554. CYP3A4 converts LCA, DCA, CDCA, and CA into 3-dehydro bile acids.CYP3A4 is also expressed in the small and large intestine. AH
- Uridine-5'-Diphosphate-Glucuronate + Chenodeoxycholate -> Uridine Diphosphate + Chenodeoxycholic acid-3glucuronide, CDCA-3G in the endoplasmic_reticulum. UDP-Glucuronosyltransferase (UGT) ER (chenodeoxycholic acid) (EC 2.4.1.17), encoded by UGT2B7 or UGT2A1 or UGT2A3. PMID 17058234, 23756265, 25210150, 16749861, 10529008. Liver microsomes form CDCA-3glucuronide (CDCA-3G) by UGT2B7 (weakly). UGT2A1 in the sIEC and UGT2A3 in the colonocyte also carry out this reaction. AH
- Uridine-5'-Diphosphate-Glucuronate + Hyocholic acid; gamma-Muricholate -> Uridine Diphosphate + Hyocholic acid-24glucuronide, HCA-24G in the endoplasmic_reticulum. UDP-Glucuronosyltransferase (UGT) (hyocholic acid) (EC 2.4.1.17), encoded by UGT2B7 or UGT2A1 or UGT2A3. PMID 10529008, 8244999, 21995321, 23756265. UDP-glucuronosyltransferase UGT2B7 converts hyocholic acid (HCA) to HCA-24glucuronide (HCA-24G). UGT2A1 in the sIEC and UGT2A3 in the colonocyte also carry out this reaction. AH
- Uridine-5'-Diphosphate-Glucuronate + Hyocholic acid; gamma-Muricholate -> Uridine Diphosphate + Hyocholic acid-6glucuronide, HCA-6G in the endoplasmic_reticulum. UDP-Glucuronosyltransferase (UGT) ER (hyocholic acid) (EC 2.4.1.17), encoded by UGT2B4 or UGT2B7. PMID 10529008, 8244999, 23756265. UGT2B4 and UGT2B7 perform glucuronide conjugation of hyocholic acid at the 6a-hydroxyl position. UGT2B7 is also expressed in the sIEC. AH
- Uridine-5'-Diphosphate-Glucuronate + Hyodesoxycholic Acid -> Proton + Uridine Diphosphate + Hyodeoxycholic acid-6glucuronide, HDCA-6G in the endoplasmic_reticulum. UDP-Glucuronosyltransferase (UGT) ER (hyodeoxycholic acid) (EC 2.4.1.17), encoded by UGT2B4 or UGT2B7 or UGT2A1 or UGT2A3. PMID 10529008, 8244999, 23756265. UGT2B4 and UGT2B7 perform glucuronide conjugation of hyodeoxycholic acid. UGT2B4 glucuronidates hyodeoxycholic acid at the 6a-hydroxyl position. UGT2B7 is also expressed in the sIEC. UGT2A1 in the sIEC and UGT2A3 in the colonocyte also carry out this reaction. AH
- Uridine-5'-Diphosphate-Glucuronate + Lithocholate -> Uridine Diphosphate + Lithocholic acid-24glucuronide, CDCA-24G in the cytoplasm. UDP-Glucuronosyltransferase (UGT) cytosolic (lithocholic acid) (EC 2.4.1.17), encoded by UGT1A3 or UGT2B7 or UGT2A1 or UGT2A3. PMID 17058234, 23756265, 25210150. Human UGT1A3 is the major enzyme for the hepatic production of LCA-24G. UGT2B7 is a minor enzyme and also expressed in the sIEC. UGT2A1 in the sIEC and UGT2A3 in the colonocyte also carry out this reaction. AH
- Uridine-5'-Diphosphate-Glucuronate + Lithocholate -> Uridine Diphosphate + Lithocholic acid-24glucuronide, CDCA-24G in the endoplasmic_reticulum. UDP-Glucuronosyltransferase (UGT) ER (lithocholic acid) (EC 2.4.1.17), encoded by UGT1A3 or UGT2B7 or UGT2A1 or UGT2A3. PMID 17058234, 23756265, 25210150. Human UGT1A3 is the major enzyme for the hepatic production of LCA-24G. UGT2B7 is a minor enzyme and also expressed in the sIEC. UGT2A1 in the sIEC and UGT2A3 in the colonocyte also carry out this reaction. AH
- Uridine-5'-Diphosphate-Glucuronate + Lithocholate -> Uridine Diphosphate + Lithocholic acid-3glucuronide, CDCA-3G in the cytoplasm. UDP-Glucuronosyltransferase (UGT) cytosolic (lithocholic acid) (EC 2.4.1.17), encoded by UGT2B7 or UGT2A1 or UGT2A3. PMID 17058234, 23756265, 25210150, 16749861, 10529008, 21995321. Liver microsomes form LCA-3glucuronide (LCA-3G) by UGT2B7. UGT2B7 activity is also present in the sIEC. UGT2A1 in the sIEC and UGT2A3 in the colonocyte also carry out this reaction. AH
- Uridine-5'-Diphosphate-Glucuronate + Lithocholate -> Uridine Diphosphate + Lithocholic acid-3glucuronide, CDCA-3G in the endoplasmic_reticulum. UDP-Glucuronosyltransferase (UGT) ER (lithocholic acid) (EC 2.4.1.17), encoded by UGT2B7 or UGT2A1 or UGT2A3. PMID 17058234, 23756265, 25210150, 16749861, 10529008, 21995321. Liver microsomes form LCA-3glucuronide (LCA-3G) by UGT2B7. UGT2B7 activity is also present in the sIEC. UGT2A1 in the sIEC and UGT2A3 in the colonocyte also carry out this reaction. AH
- Adenosine Triphosphate + Coenzyme A + Chenodeoxycholate -> Adenosine Monophosphate + Diphosphate + Chenodeoxycholoyl Coenzyme A in the cytoplasm. Chenodeoxycholate:Coa Ligase (AMP-Forming) Bile Acid Biosynthesis (EC 6.2.1.7), encoded by SLC27A5. PMID 10749848, 10884298, 15026425, 438652, 6173037.
- Glycine + Chenodeoxycholoyl Coenzyme A <-> Coenzyme A + Glycochenodeoxycholate in the cytoplasm. Glycine N-Choloyltransferase (EC 2.3.1.85), encoded by BAAT. PMID 12810727, 6884990.
- Water + Chenodeoxycholoyl Coenzyme A -> Proton + Coenzyme A + Chenodeoxycholate in the cytoplasm. Palmitoyl Coenzyme A Hydrolase (EC 3.1.2.2), encoded by ACOT6 or ACOT1 or BAAT. PMID 10817395, 10944470, 11454857, 11673457. IT - fixed proton
- Oxygen + Proton + Nicotinamide Adenine Dinucleotide Phosphate - Reduced + Chenodeoxycholate -> 2 Water + Nicotinamide Adenine Dinucleotide Phosphate + 3-Dehydrochenodeoxychollyc acid; 7oxo-3alpha-hydroxy-5beta-cholan-24-oic acid in the cytoplasm. 3-dehydro-chenodehydroxycholic acid formation (EC 1.14.13.97), encoded by CYP3A4. PMID 15708356, 17263554. CYP3A4 converts LCA, DCA, CDCA, and CA into 3-dehydro bile acids.CYP3A4 is also expressed in the small and large intestine. AH
- Uridine-5'-Diphosphate-Glucuronate + Chenodeoxycholate -> Uridine Diphosphate + Chenodeoxycholic acid-24glucuronide, CDCA-24G in the cytoplasm. UDP-Glucuronosyltransferase (UGT) cytosolic (chenodeoxycholic acid) (EC 2.4.1.17), encoded by UGT1A3 or UGT2A1 or UGT2A3. PMID 17058234, 23756265, 25210150. UDP-glucuronosyltransferase UGT1A3 performs glucuronidation of chenodeoxycholic acid (CDCA) to CDCA-24glucuronide (CDCA-24G) in the liver. UGT2A1 in the sIEC and UGT2A3 in the colonocyte also carry out this reaction. AH
- Uridine-5'-Diphosphate-Glucuronate + Chenodeoxycholate -> Uridine Diphosphate + Chenodeoxycholic acid-3glucuronide, CDCA-3G in the cytoplasm. UDP-Glucuronosyltransferase (UGT) cytosolic (chenodeoxycholic acid) (EC 2.4.1.17), encoded by UGT2B7 or UGT2A1 or UGT2A3. PMID 17058234, 23756265, 25210150, 16749861, 10529008. Liver microsomes form CDCA-3glucuronide (CDCA-3G) by UGT2B7 (weakly). UGT2A1 in the sIEC and UGT2A3 in the colonocyte also carry out this reaction. AH
- Oxygen + Proton + Nicotinamide Adenine Dinucleotide Phosphate - Reduced + Chenodeoxycholate -> Water + Nicotinamide Adenine Dinucleotide Phosphate + Hyocholic acid; gamma-Muricholate in the cytoplasm. Chenodeoxycholic acid 6alpha-hydroxylase (EC 1.14.13.97), encoded by CYP3A4. PMID 10216279, 17263554. CYP3A4 is active in the 6alpha-hydroxylation of chenodeoxycholic acid, taurochenodeoxycholic acid, and lithocholic acid in human liver. CYP3A4 is also expressed in the small and large intestine. AH
- Uridine-5'-Diphosphate-Glucuronate + Hyocholic acid; gamma-Muricholate -> Uridine Diphosphate + Hyocholic acid-24glucuronide, HCA-24G in the cytoplasm. UDP-Glucuronosyltransferase (UGT) cytosolic (hyocholic acid) (EC 2.4.1.17), encoded by UGT2B7 or UGT2A1 or UGT2A3. PMID 10529008, 8244999, 21995321, 23756265. UDP-glucuronosyltransferase UGT2B7 converts hyocholic acid (HCA) to HCA-24glucuronide (HCA-24G). UGT2A1 in the sIEC and UGT2A3 in the colonocyte also carry out this reaction. AH
- Uridine-5'-Diphosphate-Glucuronate + Hyocholic acid; gamma-Muricholate -> Uridine Diphosphate + Hyocholic acid-6glucuronide, HCA-6G in the cytoplasm. UDP-Glucuronosyltransferase (UGT) cytosolic (hyocholic acid) (EC 2.4.1.17), encoded by UGT2B4 or UGT2B7. PMID 10529008, 8244999, 23756265. UGT2B4 and UGT2B7 perform glucuronide conjugation of hyocholic acid at the 6a-hydroxyl position. UGT2B7 is also expressed in the sIEC. AH
- Taurine + Chenodeoxycholoyl Coenzyme A <-> Coenzyme A + Taurochenodeoxycholate in the cytoplasm. Bile Acid-CoA:Amino Acid N-Acyltransferase (EC 2.3.1.65), encoded by BAAT. PMID 11980911. IT - removed 4 h[c] from compEHMN reaction as they were not necessary
- Oxygen + Nicotinamide Adenine Dinucleotide Phosphate - Reduced + Taurochenodeoxycholate -> Water + Nicotinamide Adenine Dinucleotide Phosphate + Taurohyocholic acid; N-(3alpha,6alpha,7alpha-Trihydroxy-5beta-cholan-24-oyl)taurine in the cytoplasm. Taurochenodeoxycholic acid 6alpha-hydroxylase (EC 1.14.13.97), encoded by CYP3A4. PMID 10216279, 17263554. CYP3A4 is active in the 6alpha-hydroxylation of chenodeoxycholic acid, taurochenodeoxycholic acid, and lithocholic acid in human liver. CYP3A4 is also expressed in the small and large intestine. AH

Subsystem: Bile acid synthesis